Pseudomonas putida KT2440 (brsynth/rptools): seed:Pyruvate Alanine Serine Interconversions/Pyruvate to D Alanine
Organism: Pseudomonas putida KT2440
3 reactions and 6 genes.

- D-alanine ⇌ L-alanine in the cytoplasm. R20F27F8B (EC 5.1.1.1), encoded by Q88CB2_PSEPK.
- NH4(+) + pyruvate ⇌ L-serine in the cytoplasm. R8B7D9DD0_1 (EC 4.3.1.15, 4.3.1.17, 4.3.1.19), encoded by Q88I57_PSEPK or Q88P66_PSEPK or Q88R37_PSEPK.
- NH4(+) + pyruvate ⇌ L-serine in the cytoplasm. R8B7D9DD0_2 (EC 4.3.1.15, 4.3.1.17, 4.3.1.19), encoded by Q88CN1_PSEPK or Q88HB4_PSEPK.